CC (cumbof/muODE): MUC-GLYCAN DEG
Organism: an organism or community that the file does not name
45 reactions and 9 genes.

- H2O + Galactosylglycerol → Glycerol + Galactose in the cytosol. Galactosylglycerol galactohydrolase (EC 3.2.1.22), encoded by CP102277_1_3126 or CP102277_1_730 or CP102277_1_80.
- H2O + Galactinol → Galactose + L-Inositol in the cytosol. 3-O-alpha-D-Galactosyl-1D-myo-inositol galactohydrolase (EC 3.2.1.22), encoded by CP102277_1_3126 or CP102277_1_730 or CP102277_1_80.
- H2O + Epimelibiose → Galactose + D-Mannose in the cytosol. Epimelibiose galactohydrolase (EC 3.2.1.22), encoded by CP102277_1_3126 or CP102277_1_730 or CP102277_1_80.
- H2O + Lactose-6-phosphate → Phosphate + LACT in the cytosol. glycosyl hydrolase family 35 protein (EC 3.2.1.23), encoded by CP102277_1_2331 or CP102277_1_2389 or CP102277_1_3019 or CP102277_1_537 or CP102277_1_748 or CP102277_1_772.
- H2O + LACT → D-Glucose + Galactose in the cytosol. Lactose galactohydrolase (EC 3.2.1.108), encoded by CP102277_1_2331 or CP102277_1_2389 or CP102277_1_537 or CP102277_1_748 or CP102277_1_772.
- H2O + LACT → Galactose + ALPHA-D-GLUCOSE in the cytosol. Lactose galactohydrolase (EC 3.2.1.108), encoded by CP102277_1_2331 or CP102277_1_2389 or CP102277_1_537 or CP102277_1_748 or CP102277_1_772.
- H2O + Melibiitol → Galactose + Sorbitol in the cytosol. Melibiitol galactohydrolase (EC 3.2.1.22), encoded by CP102277_1_3126 or CP102277_1_730 or CP102277_1_80.
- H2O + D-Galactosyl-D-galactosyl-D-glucosyl-N-acylsphingosine → Galactose + LacCer in the cytosol. D-Galactosyl-D-galactosyl-D-glucosyl-N-acylsphingosine (EC 3.2.1.22), encoded by CP102277_1_3126 or CP102277_1_730 or CP102277_1_80.
- H2O + LacCer → beta D-Galactose + Glucocerebroside in the cytosol. beta-D-Galactosyl-1,4-beta-D-glucosylceramide galactohydrolase (EC 3.2.1.23), encoded by CP102277_1_2331 or CP102277_1_2389 or CP102277_1_3019 or CP102277_1_537 or CP102277_1_748 or CP102277_1_772.
- H2O + LacCer → Galactose + Glucocerebroside in the cytosol. beta-D-Galactosyl-1,4-beta-D-glucosylceramide galactohydrolase (EC 3.2.1.23), encoded by CP102277_1_2331 or CP102277_1_2389 or CP102277_1_3019 or CP102277_1_537 or CP102277_1_748 or CP102277_1_772.
- H2O + LacCer → Glucocerebroside + alpha-D-Galactose in the cytosol. R06099 (EC 3.2.1.23), encoded by CP102277_1_2331 or CP102277_1_2389 or CP102277_1_3019 or CP102277_1_537 or CP102277_1_748 or CP102277_1_772.
- H2O + Stachyose → Galactose + Melitose in the cytosol. a-galactosidase (stachyose) (EC 3.2.1.22), encoded by CP102277_1_3126 or CP102277_1_730 or CP102277_1_80.
- H2O + Melitose → Sucrose + Galactose in the cytosol. Raffinose galactohydrolase (EC 3.2.1.22), encoded by CP102277_1_3126 or CP102277_1_730 or CP102277_1_80.
- H2O + Melitose → Sucrose + beta D-Galactose in the cytosol. Raffinose galactohydrolase (EC 3.2.1.22), encoded by CP102277_1_3126 or CP102277_1_730 or CP102277_1_80.
- H2O + Melitose → Sucrose + alpha-D-Galactose in the cytosol. Raffinose galactohydrolase (EC 3.2.1.22), encoded by CP102277_1_3126 or CP102277_1_730 or CP102277_1_80.
- H2O + Digalactosylceramide ⇌ Galactose + Cerebroside in the cytosol. alpha-galactosidase, putative / melibiase, putative / alpha-D-galactoside galactohydrolase, putative (EC 3.2.1.22), encoded by CP102277_1_3126 or CP102277_1_730 or CP102277_1_80.
- H2O + DGDG ⇌ Galactose + MGDG in the cytosol. alpha-galactosidase, putative / melibiase, putative / alpha-D-galactoside galactohydrolase, putative (EC 3.2.1.22), encoded by CP102277_1_3126 or CP102277_1_730 or CP102277_1_80.
- H2O + GM1 ⇌ Galactose + GM2 in the cytosol. glycosyl hydrolase family 35 protein (EC 3.2.1.23), encoded by CP102277_1_2331 or CP102277_1_2389 or CP102277_1_3019 or CP102277_1_537 or CP102277_1_748 or CP102277_1_772.
- H2O + 3-Ketolactose → beta-D-Glucose + 3-Keto-beta-D-galactose in the cytosol. 3-Ketolactose galactohydrolase (EC 3.2.1.23), encoded by CP102277_1_2331 or CP102277_1_2389 or CP102277_1_3019 or CP102277_1_537 or CP102277_1_748 or CP102277_1_772.
- H2O + GA1 → Galactose + GA2 in the cytosol. Gal-beta1->3GalNAc-beta1->4Gal-beta1->4Glc-beta1->1'Cer galactohydrolase (EC 3.2.1.23), encoded by CP102277_1_2331 or CP102277_1_2389 or CP102277_1_3019 or CP102277_1_537 or CP102277_1_748 or CP102277_1_772.
- H2O + Manninotriose → Galactose + Melibiose in the cytosol. rxn03838 (EC 3.2.1.22), encoded by CP102277_1_3126 or CP102277_1_730 or CP102277_1_80.
- H2O + Melibiose → D-Glucose + Galactose in the cytosol. melibiose galactohydrolase (EC 3.2.1.22), encoded by CP102277_1_3126 or CP102277_1_730 or CP102277_1_80.
- H2O + Melibiose → beta-D-Glucose + alpha-D-Galactose in the cytosol. alpha-D-galactosidase (EC 3.2.1.22), encoded by CP102277_1_3126 or CP102277_1_730 or CP102277_1_80.
- H2O + Melibiose → ALPHA-D-GLUCOSE + alpha-D-Galactose in the cytosol. melibiose galactohydrolase (EC 3.2.1.22), encoded by CP102277_1_3126 or CP102277_1_730 or CP102277_1_80.
- H2O + Digalactosylceramide → Galactose + Cerebroside in the cytosol. Digalactosylceramide galactohydrolase (EC 3.2.1.22), encoded by CP102277_1_3126 or CP102277_1_730 or CP102277_1_80.
- H2O + DGDG → Galactose + MGDG in the cytosol. Digalactosyl-diacylglycerol galactohydrolase (EC 3.2.1.22), encoded by CP102277_1_3126 or CP102277_1_730 or CP102277_1_80.
- H2O + GM1 → Galactose + GM2 in the cytosol. D-Galactosyl-N-acetyl-D-galactosaminyl-(N-acetylneuraminyl)-D- galactosyl-D-glucosylceramide galactohydrolase (EC 3.2.1.23), encoded by CP102277_1_2331 or CP102277_1_2389 or CP102277_1_3019 or CP102277_1_537 or CP102277_1_748 or CP102277_1_772.
- H2O + Galactosylglycerol → Glycerol + beta D-Galactose in the cytosol. Galactosylglycerol galactohydrolase (EC 3.2.1.22), encoded by CP102277_1_3126 or CP102277_1_730 or CP102277_1_80.
- H2O + Galactosylglycerol → Glycerol + alpha-D-Galactose in the cytosol. Galactosylglycerol galactohydrolase (EC 3.2.1.22), encoded by CP102277_1_3126 or CP102277_1_730 or CP102277_1_80.
- H2O + Galactinol → L-Inositol + beta D-Galactose in the cytosol. 1-alpha-D-Galactosyl-myo-inositol galactohydrolase (EC 3.2.1.22), encoded by CP102277_1_3126 or CP102277_1_730 or CP102277_1_80.
- H2O + Galactinol → L-Inositol + alpha-D-Galactose in the cytosol. 1-alpha-D-Galactosyl-myo-inositol galactohydrolase (EC 3.2.1.22), encoded by CP102277_1_3126 or CP102277_1_730 or CP102277_1_80.
- H2O + Epimelibiose → alpha-D-Galactose + ALPHA-D-MANNOSE in the cytosol. Epimelibiose galactohydrolase (EC 3.2.1.22), encoded by CP102277_1_3126 or CP102277_1_730 or CP102277_1_80.
- H2O + Melibiitol → Sorbitol + beta D-Galactose in the cytosol. Melibiitol galactohydrolase (EC 3.2.1.22), encoded by CP102277_1_3126 or CP102277_1_730 or CP102277_1_80.
- H2O + Melibiitol → Sorbitol + alpha-D-Galactose in the cytosol. Melibiitol galactohydrolase (EC 3.2.1.22), encoded by CP102277_1_3126 or CP102277_1_730 or CP102277_1_80.
- H2O + Stachyose → Melitose + beta D-Galactose in the cytosol. R03634 (EC 3.2.1.22), encoded by CP102277_1_3126 or CP102277_1_730 or CP102277_1_80.
- H2O + Stachyose → Melitose + alpha-D-Galactose in the cytosol. R03634 (EC 3.2.1.22), encoded by CP102277_1_3126 or CP102277_1_730 or CP102277_1_80.
- H2O + Digalactosylceramide → beta D-Galactose + Cerebroside in the cytosol. Digalactosylceramide galactohydrolase (EC 3.2.1.22), encoded by CP102277_1_3126 or CP102277_1_730 or CP102277_1_80.
- H2O + Digalactosylceramide → Cerebroside + alpha-D-Galactose in the cytosol. Digalactosylceramide galactohydrolase (EC 3.2.1.22), encoded by CP102277_1_3126 or CP102277_1_730 or CP102277_1_80.
- H2O + 2,3-Di-O-acyl-1-O-(6-O-alpha-D-galactosyl-beta-D-galactosyl)-D- glycerol → beta D-Galactose + MGDG in the cytosol. Digalactosyl-diacylglycerol galactohydrolase (EC 3.2.1.22), encoded by CP102277_1_3126 or CP102277_1_730 or CP102277_1_80.
- H2O + 2,3-Di-O-acyl-1-O-(6-O-alpha-D-galactosyl-beta-D-galactosyl)-D- glycerol → MGDG + alpha-D-Galactose in the cytosol. Digalactosyl-diacylglycerol galactohydrolase (EC 3.2.1.22), encoded by CP102277_1_3126 or CP102277_1_730 or CP102277_1_80.
- H2O + GM1 → beta D-Galactose + GM2 in the cytosol. D-Galactosyl-N-acetyl-D-galactosaminyl-(N-acetylneuraminyl)-D- galactosyl-D-glucosylceramide galactohydrolase (EC 3.2.1.23), encoded by CP102277_1_2331 or CP102277_1_2389 or CP102277_1_3019 or CP102277_1_537 or CP102277_1_748 or CP102277_1_772.
- H2O + GM1 → GM2 + alpha-D-Galactose in the cytosol. D-Galactosyl-N-acetyl-D-galactosaminyl-(N-acetylneuraminyl)-D- galactosyl-D-glucosylceramide galactohydrolase (EC 3.2.1.23), encoded by CP102277_1_2331 or CP102277_1_2389 or CP102277_1_3019 or CP102277_1_537 or CP102277_1_748 or CP102277_1_772.
- H2O + GA1 → beta D-Galactose + GA2 in the cytosol. Gal-beta1->3GalNAc-beta1->4Gal-beta1->4Glc-beta1->1'Cer galactohydrolase (EC 3.2.1.23), encoded by CP102277_1_2331 or CP102277_1_2389 or CP102277_1_3019 or CP102277_1_537 or CP102277_1_748 or CP102277_1_772.
- H2O + GA1 → GA2 + alpha-D-Galactose in the cytosol. Gal-beta1->3GalNAc-beta1->4Gal-beta1->4Glc-beta1->1'Cer galactohydrolase (EC 3.2.1.23), encoded by CP102277_1_2331 or CP102277_1_2389 or CP102277_1_3019 or CP102277_1_537 or CP102277_1_748 or CP102277_1_772.
- H2O + Manninotriose → Melibiose + alpha-D-Galactose in the cytosol. R05549 (EC 3.2.1.22), encoded by CP102277_1_3126 or CP102277_1_730 or CP102277_1_80.

Genes: CP102277_1_2331, CP102277_1_2389, CP102277_1_537, CP102277_1_748, CP102277_1_772, CP102277_1_3126, CP102277_1_730, CP102277_1_80, CP102277_1_3019